Microcystis_aeruginosa_PCC_9717_net_KBase_model (jackmeersman/ComputationalBiologyResearch): Geraniol degradation
Organism: Microcystis aeruginosa PCC 9717
3 reactions and 1 gene.
The model file names no subsystems; reactions are grouped by the subsystem or pathway that their identifiers have in BiGG, VMH, KEGG or MetaCyc, so a group may be only a fragment of its pathway.

reaction | equation | compartment | EC | gene rule | PMID
rxn07875_c0: rxn07875 | H2O + NAD + Geranial <-> NADH + 2 H+ + Geranic acid | cytosol_0 | 1.2.1.-, 1.2.1.86 | kb|g.24957.CDS.411 | -
rxn07876_c0: rxn07876 | H2O + NAD + (R)-(+)-Citronellal <-> NADH + 2 H+ + Citronellate | cytosol_0 | 1.2.1.- | kb|g.24957.CDS.411 | -
rxn07885_c0: rxn07885 | H2O + NAD + (S)-(-)-Citronellal <-> NADH + 2 H+ + Citronellate | cytosol_0 | 1.2.1.- | kb|g.24957.CDS.411 | -